One subsystem of Path2Models BMID000000142357, a genome-scale metabolic model of Chlamydia trachomatis D/SotonD6: 1 reaction and 2 genes.
The model assigns no subsystems; reactions are grouped by the KEGG pathway of their KEGG reaction, so a group may be only a fragment of its pathway. Arrows are two-way because the pipeline did not curate directions.

- D-xylulose 5-phosphate(2-) <-> D-ribulose 5-phosphate(2-) in the intracellular. D-Ribulose-5-phosphate 3-epimerase (EC 5.1.3.1), encoded by SOTOND6_00123 or MetaCyc_GJU4_125_MONOMER. KEGG R01529.

Genes: SOTOND6_00123, MetaCyc_GJU4_125_MONOMER

Subsystem: Pentose and glucuronate interconversions